SRR9219957.asm1 (Gibbons-Lab/2021_microbiome_course_data): Galactose metabolism
Organism: an organism or community that the file does not name
7 reactions and 8 genes.
The model file names no subsystems; reactions are grouped by the subsystem or pathway that their identifiers have in BiGG, VMH, KEGG or MetaCyc, so a group may be only a fragment of its pathway.

1. Galactose-6-phosphate isomerase
   D-Galactose 6-phosphate <=> D-Tagatose 6-phosphate  (cytosol)
   Genes: k141_34_43 and k141_34_44

2. CT6PT
   CTP + D-Tagatose 6-phosphate => CDP + H+ + D-Tagatose 1,6-biphosphate  (cytosol)
   Genes: k141_23_51

3. IT6PT
   ITP + D-Tagatose 6-phosphate => H+ + IDP + D-Tagatose 1,6-biphosphate  (cytosol)
   Genes: k141_22_131 or k141_58_223

4. UT6PT
   D-Tagatose 6-phosphate + UTP => H+ + D-Tagatose 1,6-biphosphate + UDP  (cytosol)
   Genes: k141_23_51

5. Aldose 1-epimerase (galactose), EC 5.1.3.3
   Beta D-Galactose => D-Galactose  (cytosol)
   Genes: k141_22_40

6. Galactose 1 phosphate uridylyltransferase, EC 2.7.7.10, 2.7.7.64
   Alpha-D-Galactose 1-phosphate + H+ + UTP <=> Diphosphate + UDPgalactose  (cytosol)
   Genes: k141_7_77

7. Raffinose galactohydrolase, EC 3.2.1.22
   H2O + Raffinose => D-Galactose + Sucrose  (cytosol)
   Genes: k141_58_43